A KEGG organism pathway
Organism: Pectobacterium aroidearum (Prokaryotes > Bacteria > Enterobacteria > Pectobacterium) (part 1 of 9)
Genes are placed on KEGG's reference pathway by orthology. The organism may not use every step.

[Reaction sequence 1]
1. Acetyl-[acyl-carrier protein] + Malonyl-[acyl-carrier protein] <=> Acetoacetyl-[acp]. Acetyl-[acyl-carrier protein] + Malonyl-[acyl-carrier protein] <=> Acetoacetyl-[acp] + CO2 + Acyl-carrier protein (R04355, EC 2.3.1.179, 2.3.1.41). Catalysed by 3-oxoacyl-[acyl-carrier-protein] synthase I: fabB (I2D83_07395); 3-oxoacyl-[acyl-carrier-protein] synthase II: fabF (I2D83_13345).
2. Acetoacetyl-[acp] <=> (3R)-3-Hydroxybutanoyl-[acyl-carrier protein]. (3R)-3-Hydroxybutanoyl-[acyl-carrier protein] + NADP+ <=> Acetoacetyl-[acp] + NADPH + H+ (R04533, EC 1.1.1.100). Catalysed by 3-oxoacyl-[acyl-carrier protein] reductase: I2D83_04110, fabG (I2D83_13355), I2D83_14510.
3. (3R)-3-Hydroxybutanoyl-[acyl-carrier protein] <=> But-2-enoyl-[acyl-carrier protein]. (3R)-3-Hydroxybutanoyl-[acyl-carrier protein] <=> But-2-enoyl-[acyl-carrier protein] + H2O (R04428, EC 4.2.1.59). Catalysed by 3-hydroxyacyl-[acyl-carrier protein] dehydratase / trans-2-decenoyl-[acyl-carrier protein] isomerase: fabA (I2D83_13600); 3-hydroxyacyl-[acyl-carrier-protein] dehydratase: fabZ (I2D83_17200).
4. But-2-enoyl-[acyl-carrier protein] <=> Butyryl-[acp]. Butyryl-[acp] + NAD+ <=> But-2-enoyl-[acyl-carrier protein] + NADH + H+ (R04429, EC 1.3.1.9). Catalysed by enoyl-[acyl-carrier protein] reductase I: fabI (I2D83_12560). Alternatively: Butyryl-[acp] + NADP+ <=> But-2-enoyl-[acyl-carrier protein] + NADPH + H+ (R04430, EC 1.3.1.10). Catalysed by enoyl-[acyl-carrier protein] reductase I: fabI.
5. Butyryl-[acp] + Malonyl-[acyl-carrier protein] <=> 3-Oxohexanoyl-[acp]. Butyryl-[acp] + Malonyl-[acyl-carrier protein] <=> 3-Oxohexanoyl-[acp] + CO2 + Acyl-carrier protein (R04952, EC 2.3.1.179, 2.3.1.41). Catalysed by 3-oxoacyl-[acyl-carrier-protein] synthase I: fabB; 3-oxoacyl-[acyl-carrier-protein] synthase II: fabF.
6. 3-Oxohexanoyl-[acp] <=> (3R)-3-Hydroxyhexanoyl-[acyl-carrier protein]. (3R)-3-Hydroxyhexanoyl-[acyl-carrier protein] + NADP+ <=> 3-Oxohexanoyl-[acp] + NADPH + H+ (R04953, EC 1.1.1.100). Catalysed by 3-oxoacyl-[acyl-carrier protein] reductase: I2D83_04110, fabG, I2D83_14510.
7. (3R)-3-Hydroxyhexanoyl-[acyl-carrier protein] <=> trans-Hex-2-enoyl-[acp]. (3R)-3-Hydroxyhexanoyl-[acyl-carrier protein] <=> trans-Hex-2-enoyl-[acp] + H2O (R04954, EC 4.2.1.59). Catalysed by 3-hydroxyacyl-[acyl-carrier protein] dehydratase / trans-2-decenoyl-[acyl-carrier protein] isomerase: fabA; 3-hydroxyacyl-[acyl-carrier-protein] dehydratase: fabZ.
8. trans-Hex-2-enoyl-[acp] <=> Hexanoyl-[acp]. Hexanoyl-[acp] + NAD+ <=> trans-Hex-2-enoyl-[acp] + NADH + H+ (R04955, EC 1.3.1.9). Catalysed by enoyl-[acyl-carrier protein] reductase I: fabI. Alternatively: Hexanoyl-[acp] + NADP+ <=> trans-Hex-2-enoyl-[acp] + NADPH + H+ (R04956, EC 1.3.1.10). Catalysed by enoyl-[acyl-carrier protein] reductase I: fabI.
9. Hexanoyl-[acp] + Malonyl-[acyl-carrier protein] <=> 3-Oxooctanoyl-[acp]. Hexanoyl-[acp] + Malonyl-[acyl-carrier protein] <=> 3-Oxooctanoyl-[acp] + CO2 + Acyl-carrier protein (R04957, EC 2.3.1.179, 2.3.1.41). Catalysed by 3-oxoacyl-[acyl-carrier-protein] synthase I: fabB; 3-oxoacyl-[acyl-carrier-protein] synthase II: fabF.
10. 3-Oxooctanoyl-[acp] <=> (3R)-3-Hydroxyoctanoyl-[acyl-carrier protein]. (3R)-3-Hydroxyoctanoyl-[acyl-carrier protein] + NADP+ <=> 3-Oxooctanoyl-[acp] + NADPH + H+ (R04536, EC 1.1.1.100). Catalysed by 3-oxoacyl-[acyl-carrier protein] reductase: I2D83_04110, fabG, I2D83_14510.
11. (3R)-3-Hydroxyoctanoyl-[acyl-carrier protein] <=> trans-Oct-2-enoyl-[acp]. (3R)-3-Hydroxyoctanoyl-[acyl-carrier protein] <=> trans-Oct-2-enoyl-[acp] + H2O (R04537, EC 4.2.1.59). Catalysed by 3-hydroxyacyl-[acyl-carrier protein] dehydratase / trans-2-decenoyl-[acyl-carrier protein] isomerase: fabA; 3-hydroxyacyl-[acyl-carrier-protein] dehydratase: fabZ.
12. trans-Oct-2-enoyl-[acp] <=> Octanoyl-[acp]. Octanoyl-[acp] + NAD+ <=> trans-Oct-2-enoyl-[acp] + NADH + H+ (R04958, EC 1.3.1.9). Catalysed by enoyl-[acyl-carrier protein] reductase I: fabI. Alternatively: Octanoyl-[acp] + NADP+ <=> trans-Oct-2-enoyl-[acp] + NADPH + H+ (R04959, EC 1.3.1.10). Catalysed by enoyl-[acyl-carrier protein] reductase I: fabI.
13. Octanoyl-[acp] + Malonyl-[acyl-carrier protein] <=> 3-Oxodecanoyl-[acp]. Octanoyl-[acp] + Malonyl-[acyl-carrier protein] <=> 3-Oxodecanoyl-[acp] + CO2 + Acyl-carrier protein (R04960, EC 2.3.1.179, 2.3.1.41). Catalysed by 3-oxoacyl-[acyl-carrier-protein] synthase I: fabB; 3-oxoacyl-[acyl-carrier-protein] synthase II: fabF.
14. 3-Oxodecanoyl-[acp] <=> (3R)-3-Hydroxydecanoyl-[acyl-carrier protein]. (3R)-3-Hydroxydecanoyl-[acyl-carrier protein] + NADP+ <=> 3-Oxodecanoyl-[acp] + NADPH (R04534, EC 1.1.1.100). Catalysed by 3-oxoacyl-[acyl-carrier protein] reductase: I2D83_04110, fabG, I2D83_14510.
15. (3R)-3-Hydroxydecanoyl-[acyl-carrier protein] <=> trans-Dec-2-enoyl-[acp]. (3R)-3-Hydroxydecanoyl-[acyl-carrier protein] <=> trans-Dec-2-enoyl-[acp] + H2O (R04535, EC 4.2.1.59). Catalysed by 3-hydroxyacyl-[acyl-carrier protein] dehydratase / trans-2-decenoyl-[acyl-carrier protein] isomerase: fabA; 3-hydroxyacyl-[acyl-carrier-protein] dehydratase: fabZ.
16. trans-Dec-2-enoyl-[acp] <=> Decanoyl-[acp]. Decanoyl-[acp] + NAD+ <=> trans-Dec-2-enoyl-[acp] + NADH + H+ (R04961, EC 1.3.1.9). Catalysed by enoyl-[acyl-carrier protein] reductase I: fabI. Alternatively: Decanoyl-[acp] + NADP+ <=> trans-Dec-2-enoyl-[acp] + NADPH + H+ (R04962, EC 1.3.1.10). Catalysed by enoyl-[acyl-carrier protein] reductase I: fabI.
17. Decanoyl-[acp] + Malonyl-[acyl-carrier protein] <=> 3-Oxododecanoyl-[acp]. Decanoyl-[acp] + Malonyl-[acyl-carrier protein] <=> 3-Oxododecanoyl-[acp] + CO2 + Acyl-carrier protein (R04963, EC 2.3.1.179, 2.3.1.41). Catalysed by 3-oxoacyl-[acyl-carrier-protein] synthase I: fabB; 3-oxoacyl-[acyl-carrier-protein] synthase II: fabF.
18. 3-Oxododecanoyl-[acp] <=> (3R)-3-Hydroxydodecanoyl-[acyl-carrier protein]. (3R)-3-Hydroxydodecanoyl-[acyl-carrier protein] + NADP+ <=> 3-Oxododecanoyl-[acp] + NADPH + H+ (R04964, EC 1.1.1.100). Catalysed by 3-oxoacyl-[acyl-carrier protein] reductase: I2D83_04110, fabG, I2D83_14510.
19. (3R)-3-Hydroxydodecanoyl-[acyl-carrier protein] <=> trans-Dodec-2-enoyl-[acp]. (3R)-3-Hydroxydodecanoyl-[acyl-carrier protein] <=> trans-Dodec-2-enoyl-[acp] + H2O (R04965, EC 4.2.1.59). Catalysed by 3-hydroxyacyl-[acyl-carrier protein] dehydratase / trans-2-decenoyl-[acyl-carrier protein] isomerase: fabA; 3-hydroxyacyl-[acyl-carrier-protein] dehydratase: fabZ.
20. trans-Dodec-2-enoyl-[acp] <=> Dodecanoyl-[acyl-carrier protein]. Dodecanoyl-[acyl-carrier protein] + NAD+ <=> trans-Dodec-2-enoyl-[acp] + NADH + H+ (R04724, EC 1.3.1.9). Catalysed by enoyl-[acyl-carrier protein] reductase I: fabI. Alternatively: Dodecanoyl-[acyl-carrier protein] + NADP+ <=> trans-Dodec-2-enoyl-[acp] + NADPH + H+ (R04725, EC 1.3.1.10). Catalysed by enoyl-[acyl-carrier protein] reductase I: fabI.
21. Dodecanoyl-[acyl-carrier protein] + Malonyl-[acyl-carrier protein] <=> 3-Oxotetradecanoyl-[acp]. Dodecanoyl-[acyl-carrier protein] + Malonyl-[acyl-carrier protein] <=> 3-Oxotetradecanoyl-[acp] + CO2 + Acyl-carrier protein (R04726, EC 2.3.1.179, 2.3.1.41). Catalysed by 3-oxoacyl-[acyl-carrier-protein] synthase I: fabB; 3-oxoacyl-[acyl-carrier-protein] synthase II: fabF.
22. 3-Oxotetradecanoyl-[acp] <=> (3R)-3-Hydroxytetradecanoyl-[acyl-carrier protein]. (3R)-3-Hydroxytetradecanoyl-[acyl-carrier protein] + NADP+ <=> 3-Oxotetradecanoyl-[acp] + NADPH + H+ (R04566, EC 1.1.1.100). Catalysed by 3-oxoacyl-[acyl-carrier protein] reductase: I2D83_04110, fabG, I2D83_14510.
23. (3R)-3-Hydroxytetradecanoyl-[acyl-carrier protein] <=> trans-Tetradec-2-enoyl-[acp]. (3R)-3-Hydroxytetradecanoyl-[acyl-carrier protein] <=> trans-Tetradec-2-enoyl-[acp] + H2O (R04568, EC 4.2.1.59). Catalysed by 3-hydroxyacyl-[acyl-carrier protein] dehydratase / trans-2-decenoyl-[acyl-carrier protein] isomerase: fabA; 3-hydroxyacyl-[acyl-carrier-protein] dehydratase: fabZ.
24. trans-Tetradec-2-enoyl-[acp] <=> Tetradecanoyl-[acp]. Tetradecanoyl-[acp] + NAD+ <=> trans-Tetradec-2-enoyl-[acp] + NADH + H+ (R04966, EC 1.3.1.9). Catalysed by enoyl-[acyl-carrier protein] reductase I: fabI. Alternatively: Tetradecanoyl-[acp] + NADP+ <=> trans-Tetradec-2-enoyl-[acp] + NADPH + H+ (R04967, EC 1.3.1.10). Catalysed by enoyl-[acyl-carrier protein] reductase I: fabI.
25. Tetradecanoyl-[acp] + Malonyl-[acyl-carrier protein] <=> 3-Oxohexadecanoyl-[acp]. Tetradecanoyl-[acp] + Malonyl-[acyl-carrier protein] <=> 3-Oxohexadecanoyl-[acp] + CO2 + Acyl-carrier protein (R04968, EC 2.3.1.179, 2.3.1.41). Catalysed by 3-oxoacyl-[acyl-carrier-protein] synthase I: fabB; 3-oxoacyl-[acyl-carrier-protein] synthase II: fabF.
26. 3-Oxohexadecanoyl-[acp] <=> (3R)-3-Hydroxypalmitoyl-[acyl-carrier protein]. (3R)-3-Hydroxypalmitoyl-[acyl-carrier protein] + NADP+ <=> 3-Oxohexadecanoyl-[acp] + NADPH + H+ (R04543, EC 1.1.1.100). Catalysed by 3-oxoacyl-[acyl-carrier protein] reductase: I2D83_04110, fabG, I2D83_14510.
27. (3R)-3-Hydroxypalmitoyl-[acyl-carrier protein] <=> trans-Hexadec-2-enoyl-[acp]. (3R)-3-Hydroxypalmitoyl-[acyl-carrier protein] <=> trans-Hexadec-2-enoyl-[acp] + H2O (R04544, EC 4.2.1.59). Catalysed by 3-hydroxyacyl-[acyl-carrier protein] dehydratase / trans-2-decenoyl-[acyl-carrier protein] isomerase: fabA; 3-hydroxyacyl-[acyl-carrier-protein] dehydratase: fabZ.
28. trans-Hexadec-2-enoyl-[acp] <=> Hexadecanoyl-[acp]. Hexadecanoyl-[acp] + NAD+ <=> trans-Hexadec-2-enoyl-[acp] + NADH + H+ (R04969, EC 1.3.1.9). Catalysed by enoyl-[acyl-carrier protein] reductase I: fabI. Alternatively: Hexadecanoyl-[acp] + NADP+ <=> trans-Hexadec-2-enoyl-[acp] + NADPH + H+ (R04970, EC 1.3.1.10). Catalysed by enoyl-[acyl-carrier protein] reductase I: fabI.

[Reaction sequence 2 (genes listed for only part of it)]
1. Palmitoyl-CoA <=> trans-Hexadec-2-enoyl-CoA. Palmitoyl-CoA + FAD <=> trans-Hexadec-2-enoyl-CoA + FADH2 (R01279, EC 1.3.99.-). Catalysed by acyl-CoA dehydrogenase: fadE (I2D83_05375).
2. trans-Hexadec-2-enoyl-CoA <=> (S)-3-Hydroxyhexadecanoyl-CoA. (S)-3-Hydroxyhexadecanoyl-CoA <=> trans-Hexadec-2-enoyl-CoA + H2O (R04738, EC 4.2.1.17). Catalysed by 3-hydroxyacyl-CoA dehydrogenase / enoyl-CoA hydratase / 3-hydroxybutyryl-CoA epimerase: fadJ (I2D83_07320); 3-hydroxyacyl-CoA dehydrogenase / enoyl-CoA hydratase / 3-hydroxybutyryl-CoA epimerase / enoyl-CoA isomerase: fadB (I2D83_20955).
3. (S)-3-Hydroxyhexadecanoyl-CoA <=> 3-Oxopalmitoyl-CoA. (S)-3-Hydroxyhexadecanoyl-CoA + NAD+ <=> 3-Oxopalmitoyl-CoA + NADH + H+ (R04737, EC 1.1.1.35). Catalysed by 3-hydroxyacyl-CoA dehydrogenase / enoyl-CoA hydratase / 3-hydroxybutyryl-CoA epimerase: fadJ; 3-hydroxyacyl-CoA dehydrogenase / enoyl-CoA hydratase / 3-hydroxybutyryl-CoA epimerase / enoyl-CoA isomerase: fadB.
4. 3-Oxopalmitoyl-CoA <=> Tetradecanoyl-CoA + Acetyl-CoA. Tetradecanoyl-CoA + Acetyl-CoA <=> CoA + 3-Oxopalmitoyl-CoA (R03991, EC 2.3.1.16). Catalysed by acetyl-CoA acyltransferase: fadI (I2D83_07315), fadA (I2D83_20960).
5. Tetradecanoyl-CoA <=> trans-Tetradec-2-enoyl-CoA. Tetradecanoyl-CoA + FAD <=> trans-Tetradec-2-enoyl-CoA + FADH2 (R03990, EC 1.3.99.-). Catalysed by acyl-CoA dehydrogenase: fadE.
6. trans-Tetradec-2-enoyl-CoA <=> (S)-3-Hydroxytetradecanoyl-CoA. (S)-3-Hydroxytetradecanoyl-CoA <=> trans-Tetradec-2-enoyl-CoA + H2O (R04740, EC 4.2.1.17). Catalysed by 3-hydroxyacyl-CoA dehydrogenase / enoyl-CoA hydratase / 3-hydroxybutyryl-CoA epimerase: fadJ; 3-hydroxyacyl-CoA dehydrogenase / enoyl-CoA hydratase / 3-hydroxybutyryl-CoA epimerase / enoyl-CoA isomerase: fadB.
7. (S)-3-Hydroxytetradecanoyl-CoA <=> 3-Oxotetradecanoyl-CoA. (S)-3-Hydroxytetradecanoyl-CoA + NAD+ <=> 3-Oxotetradecanoyl-CoA + NADH (R04739, EC 1.1.1.35). Catalysed by 3-hydroxyacyl-CoA dehydrogenase / enoyl-CoA hydratase / 3-hydroxybutyryl-CoA epimerase: fadJ; 3-hydroxyacyl-CoA dehydrogenase / enoyl-CoA hydratase / 3-hydroxybutyryl-CoA epimerase / enoyl-CoA isomerase: fadB.
8. 3-Oxotetradecanoyl-CoA <=> Lauroyl-CoA + Acetyl-CoA. Lauroyl-CoA + Acetyl-CoA <=> CoA + 3-Oxotetradecanoyl-CoA (R03858, EC 2.3.1.16). Catalysed by acetyl-CoA acyltransferase: fadI, fadA.
9. Lauroyl-CoA <=> 2-trans-Dodecenoyl-CoA. Lauroyl-CoA + FAD <=> 2-trans-Dodecenoyl-CoA + FADH2 (R03857, EC 1.3.99.-). Catalysed by acyl-CoA dehydrogenase: fadE.
10. 2-trans-Dodecenoyl-CoA <=> (S)-3-Hydroxydodecanoyl-CoA. (S)-3-Hydroxydodecanoyl-CoA <=> 2-trans-Dodecenoyl-CoA + H2O (R04170, EC 4.2.1.17). Catalysed by 3-hydroxyacyl-CoA dehydrogenase / enoyl-CoA hydratase / 3-hydroxybutyryl-CoA epimerase: fadJ; 3-hydroxyacyl-CoA dehydrogenase / enoyl-CoA hydratase / 3-hydroxybutyryl-CoA epimerase / enoyl-CoA isomerase: fadB.
11. (S)-3-Hydroxydodecanoyl-CoA <=> 3-Oxododecanoyl-CoA. (S)-3-Hydroxydodecanoyl-CoA + NAD+ <=> 3-Oxododecanoyl-CoA + NADH + H+ (R04741, EC 1.1.1.35). Catalysed by 3-hydroxyacyl-CoA dehydrogenase / enoyl-CoA hydratase / 3-hydroxybutyryl-CoA epimerase: fadJ; 3-hydroxyacyl-CoA dehydrogenase / enoyl-CoA hydratase / 3-hydroxybutyryl-CoA epimerase / enoyl-CoA isomerase: fadB.
12. 3-Oxododecanoyl-CoA <=> Decanoyl-CoA + Acetyl-CoA. Decanoyl-CoA + Acetyl-CoA <=> CoA + 3-Oxododecanoyl-CoA (R04742, EC 2.3.1.16). Catalysed by acetyl-CoA acyltransferase: fadI, fadA.
13. Decanoyl-CoA <=> trans-Dec-2-enoyl-CoA. Decanoyl-CoA + FAD <=> trans-Dec-2-enoyl-CoA + FADH2 (R04754, EC 1.3.99.-). Catalysed by acyl-CoA dehydrogenase: fadE.
14. trans-Dec-2-enoyl-CoA <=> (S)-Hydroxydecanoyl-CoA. (S)-Hydroxydecanoyl-CoA <=> trans-Dec-2-enoyl-CoA + H2O (R04744, EC 4.2.1.17). Catalysed by 3-hydroxyacyl-CoA dehydrogenase / enoyl-CoA hydratase / 3-hydroxybutyryl-CoA epimerase: fadJ; 3-hydroxyacyl-CoA dehydrogenase / enoyl-CoA hydratase / 3-hydroxybutyryl-CoA epimerase / enoyl-CoA isomerase: fadB.
15. (S)-Hydroxydecanoyl-CoA <=> 3-Oxodecanoyl-CoA. Reaction R04743. No gene is listed for this step.
16. 3-Oxodecanoyl-CoA <=> Octanoyl-CoA + Acetyl-CoA. Octanoyl-CoA + Acetyl-CoA <=> CoA + 3-Oxodecanoyl-CoA (R03778, EC 2.3.1.16). Catalysed by acetyl-CoA acyltransferase: fadI, fadA.
17. Octanoyl-CoA <=> trans-Oct-2-enoyl-CoA. Octanoyl-CoA + FAD <=> trans-Oct-2-enoyl-CoA + FADH2 (R03777, EC 1.3.99.-). Catalysed by acyl-CoA dehydrogenase: fadE.
18. trans-Oct-2-enoyl-CoA <=> (S)-3-Hydroxyoctanoyl-CoA. (S)-3-Hydroxyoctanoyl-CoA <=> trans-Oct-2-enoyl-CoA + H2O (R04746, EC 4.2.1.17). Catalysed by 3-hydroxyacyl-CoA dehydrogenase / enoyl-CoA hydratase / 3-hydroxybutyryl-CoA epimerase: fadJ; 3-hydroxyacyl-CoA dehydrogenase / enoyl-CoA hydratase / 3-hydroxybutyryl-CoA epimerase / enoyl-CoA isomerase: fadB.
19. (S)-3-Hydroxyoctanoyl-CoA <=> 3-Oxooctanoyl-CoA. (S)-3-Hydroxyoctanoyl-CoA + NAD+ <=> 3-Oxooctanoyl-CoA + NADH + H+ (R04745, EC 1.1.1.35). Catalysed by 3-hydroxyacyl-CoA dehydrogenase / enoyl-CoA hydratase / 3-hydroxybutyryl-CoA epimerase: fadJ; 3-hydroxyacyl-CoA dehydrogenase / enoyl-CoA hydratase / 3-hydroxybutyryl-CoA epimerase / enoyl-CoA isomerase: fadB.
20. 3-Oxooctanoyl-CoA <=> Hexanoyl-CoA + Acetyl-CoA. Hexanoyl-CoA + Acetyl-CoA <=> CoA + 3-Oxooctanoyl-CoA (R04747, EC 2.3.1.16). Catalysed by acetyl-CoA acyltransferase: fadI, fadA.
21. Hexanoyl-CoA <=> trans-Hex-2-enoyl-CoA. Hexanoyl-CoA + FAD <=> trans-Hex-2-enoyl-CoA + FADH2 (R04751, EC 1.3.99.-). Catalysed by acyl-CoA dehydrogenase: fadE.
22. trans-Hex-2-enoyl-CoA <=> (S)-Hydroxyhexanoyl-CoA. (S)-Hydroxyhexanoyl-CoA <=> trans-Hex-2-enoyl-CoA + H2O (R04749, EC 4.2.1.17). Catalysed by 3-hydroxyacyl-CoA dehydrogenase / enoyl-CoA hydratase / 3-hydroxybutyryl-CoA epimerase: fadJ; 3-hydroxyacyl-CoA dehydrogenase / enoyl-CoA hydratase / 3-hydroxybutyryl-CoA epimerase / enoyl-CoA isomerase: fadB.
23. (S)-Hydroxyhexanoyl-CoA <=> 3-Oxohexanoyl-CoA. (S)-Hydroxyhexanoyl-CoA + NAD+ <=> 3-Oxohexanoyl-CoA + NADH + H+ (R04748, EC 1.1.1.35). Catalysed by 3-hydroxyacyl-CoA dehydrogenase / enoyl-CoA hydratase / 3-hydroxybutyryl-CoA epimerase: fadJ; 3-hydroxyacyl-CoA dehydrogenase / enoyl-CoA hydratase / 3-hydroxybutyryl-CoA epimerase / enoyl-CoA isomerase: fadB.
24. 3-Oxohexanoyl-CoA <=> Butanoyl-CoA + Acetyl-CoA. Acetyl-CoA + Butanoyl-CoA <=> CoA + 3-Oxohexanoyl-CoA (R01177, EC 2.3.1.16, 2.3.1.9). Catalysed by acetyl-CoA C-acetyltransferase: I2D83_16250; acetyl-CoA acyltransferase: fadI, fadA.
25. Butanoyl-CoA <=> Crotonoyl-CoA. Butanoyl-CoA + FAD <=> FADH2 + Crotonoyl-CoA (R01175, EC 1.3.99.-). Catalysed by acyl-CoA dehydrogenase: fadE.
26. Crotonoyl-CoA <=> (S)-3-Hydroxybutanoyl-CoA. (S)-3-Hydroxybutanoyl-CoA <=> Crotonoyl-CoA + H2O (R03026, EC 4.2.1.17). Catalysed by 3-hydroxyacyl-CoA dehydrogenase / enoyl-CoA hydratase / 3-hydroxybutyryl-CoA epimerase: fadJ; 3-hydroxyacyl-CoA dehydrogenase / enoyl-CoA hydratase / 3-hydroxybutyryl-CoA epimerase / enoyl-CoA isomerase: fadB.
27. (S)-3-Hydroxybutanoyl-CoA <=> Acetoacetyl-CoA. (S)-3-Hydroxybutanoyl-CoA + NAD+ <=> Acetoacetyl-CoA + NADH + H+ (R01975, EC 1.1.1.35). Catalysed by 3-hydroxyacyl-CoA dehydrogenase / enoyl-CoA hydratase / 3-hydroxybutyryl-CoA epimerase: fadJ; 3-hydroxyacyl-CoA dehydrogenase / enoyl-CoA hydratase / 3-hydroxybutyryl-CoA epimerase / enoyl-CoA isomerase: fadB.
28. Acetoacetyl-CoA <=> Acetyl-CoA. 2 Acetyl-CoA <=> CoA + Acetoacetyl-CoA (R00238, EC 2.3.1.16, 2.3.1.9). Catalysed by acetyl-CoA C-acetyltransferase: I2D83_16250; acetyl-CoA acyltransferase: fadI, fadA.

[Reaction sequence 3 (genes listed for only part of it)]
1. GTP <=> Formamidopyrimidine nucleoside triphosphate. GTP + H2O <=> Formamidopyrimidine nucleoside triphosphate (R00428, EC 3.5.4.16). Catalysed by GTP cyclohydrolase IA: folE (I2D83_09210).
2. Formamidopyrimidine nucleoside triphosphate <=> 2,5-Diaminopyrimidine nucleoside triphosphate. Formamidopyrimidine nucleoside triphosphate + H2O <=> 2,5-Diaminopyrimidine nucleoside triphosphate + Formate (R05046, EC 3.5.4.16). Catalysed by GTP cyclohydrolase IA: folE.
3. 2,5-Diaminopyrimidine nucleoside triphosphate <=> 2,5-Diamino-6-(5'-triphosphoryl-3',4'-trihydroxy-2'-oxopentyl)-amino-4-oxopyrimidine (R05048, EC 3.5.4.16). Catalysed by GTP cyclohydrolase IA: folE.
4. 2,5-Diamino-6-(5'-triphosphoryl-3',4'-trihydroxy-2'-oxopentyl)-amino-4-oxopyrimidine <=> 7,8-Dihydroneopterin 3'-triphosphate. 7,8-Dihydroneopterin 3'-triphosphate + H2O <=> 2,5-Diamino-6-(5'-triphosphoryl-3',4'-trihydroxy-2'-oxopentyl)-amino-4-oxopyrimidine (R04639, EC 3.5.4.16). Catalysed by GTP cyclohydrolase IA: folE.
5. 7,8-Dihydroneopterin 3'-triphosphate <=> Dihydroneopterin phosphate. 7,8-Dihydroneopterin 3'-triphosphate + H2O <=> Dihydroneopterin phosphate + Diphosphate (R04638, EC 3.6.1.67). Catalysed by dihydroneopterin triphosphate diphosphatase: nudB (I2D83_09935).
6. Dihydroneopterin phosphate <=> 7,8-Dihydroneopterin. Reaction R04621. No gene is listed for this step.
- Alternative to steps 5-6: 7,8-Dihydroneopterin 3'-triphosphate <=> 7,8-Dihydroneopterin. 7,8-Dihydroneopterin 3'-triphosphate + 3 H2O <=> 7,8-Dihydroneopterin + 3 Orthophosphate (R04620, EC 3.1.3.1). Catalysed by alkaline phosphatase: I2D83_01725.
7. 7,8-Dihydroneopterin <=> 6-(Hydroxymethyl)-7,8-dihydropterin. 7,8-Dihydroneopterin <=> Glycolaldehyde + 6-(Hydroxymethyl)-7,8-dihydropterin (R03504, EC 4.1.2.25). Catalysed by 7,8-dihydroneopterin aldolase/epimerase/oxygenase: folB (I2D83_04265).
8. 6-(Hydroxymethyl)-7,8-dihydropterin <=> 6-Hydroxymethyl-7,8-dihydropterin diphosphate. ATP + 6-(Hydroxymethyl)-7,8-dihydropterin <=> AMP + 6-Hydroxymethyl-7,8-dihydropterin diphosphate (R03503, EC 2.7.6.3). Catalysed by 2-amino-4-hydroxy-6-hydroxymethyldihydropteridine diphosphokinase: folK (I2D83_06050).
9. From the product of step 7: 6-(Hydroxymethyl)-7,8-dihydropterin <=> Dihydropteroate. 6-(Hydroxymethyl)-7,8-dihydropterin + 4-Aminobenzoate <=> Dihydropteroate + H2O (R03066, EC 2.5.1.15). Catalysed by dihydropteroate synthase: folP (I2D83_18830).
10. From the product of step 8: 6-Hydroxymethyl-7,8-dihydropterin diphosphate <=> Dihydropteroate. 6-Hydroxymethyl-7,8-dihydropterin diphosphate + 4-Aminobenzoate <=> Diphosphate + Dihydropteroate (R03067, EC 2.5.1.15). Catalysed by dihydropteroate synthase: folP.
11. Dihydropteroate <=> Dihydrofolate. ATP + Dihydropteroate + L-Glutamate <=> ADP + Orthophosphate + Dihydrofolate (R02237, EC 6.3.2.12, 6.3.2.17). Catalysed by dihydrofolate synthase / folylpolyglutamate synthase: folC (I2D83_07435).
12. Dihydrofolate <=> Tetrahydrofolate. Tetrahydrofolate + NAD+ <=> Dihydrofolate + NADH + H+ (R00936, EC 1.5.1.3). Catalysed by dihydrofolate reductase: folA (I2D83_03600); dihydromonapterin reductase / dihydrofolate reductase: folM (I2D83_12180). Alternatively: Tetrahydrofolate + NADP+ <=> Dihydrofolate + NADPH + H+ (R00939, EC 1.5.1.3). Catalysed by dihydrofolate reductase: folA; dihydromonapterin reductase / dihydrofolate reductase: folM.

[Reaction sequence 4]
1. Acetyl-CoA + Oxaloacetate <=> Citrate. Citrate + CoA <=> Acetyl-CoA + H2O + Oxaloacetate (R00351, EC 2.3.3.1). Catalysed by citrate synthase: I2D83_01815, I2D83_14730, I2D83_15835.
2. Citrate <=> Isocitrate. Citrate <=> cis-Aconitate + H2O (R01325, EC 4.2.1.3). Catalysed by aconitate hydratase: acnA (I2D83_12705); aconitate hydratase 2 / 2-methylisocitrate dehydratase: acnB (I2D83_04050). Then: Isocitrate <=> cis-Aconitate + H2O (R01900, EC 4.2.1.3). Catalysed by aconitate hydratase: acnA; aconitate hydratase 2 / 2-methylisocitrate dehydratase: acnB. Alternatively: Citrate <=> Isocitrate (R01324, EC 4.2.1.3). Catalysed by aconitate hydratase: acnA; aconitate hydratase 2 / 2-methylisocitrate dehydratase: acnB.
3. Isocitrate <=> 2-Oxoglutarate. Isocitrate + NADP+ <=> Oxalosuccinate + NADPH + H+ (R01899, EC 1.1.1.42). Catalysed by isocitrate dehydrogenase: icd (I2D83_10195). Then: Oxalosuccinate <=> 2-Oxoglutarate + CO2 (R00268, EC 1.1.1.42). Catalysed by isocitrate dehydrogenase: icd. Alternatively: Isocitrate + NADP+ <=> 2-Oxoglutarate + CO2 + NADPH + H+ (R00267, EC 1.1.1.42). Catalysed by isocitrate dehydrogenase: icd.
4. 2-Oxoglutarate + Enzyme N6-(lipoyl)lysine => [Dihydrolipoyllysine-residue succinyltransferase] S-succinyldihydrolipoyllysine. 2-Oxoglutarate + Thiamin diphosphate <=> 3-Carboxy-1-hydroxypropyl-ThPP + CO2 (R00621, EC 1.2.4.2). Catalysed by 2-oxoglutarate dehydrogenase E1 component: I2D83_14720, sucA (I2D83_15810). Then: 3-Carboxy-1-hydroxypropyl-ThPP + Enzyme N6-(lipoyl)lysine <=> [Dihydrolipoyllysine-residue succinyltransferase] S-succinyldihydrolipoyllysine + Thiamin diphosphate (R03316, EC 1.2.4.2). Catalysed by 2-oxoglutarate dehydrogenase E1 component: I2D83_14720, sucA. Alternatively: 2-Oxoglutarate + Enzyme N6-(lipoyl)lysine <=> [Dihydrolipoyllysine-residue succinyltransferase] S-succinyldihydrolipoyllysine + CO2 (R01700, EC 1.2.4.2). Catalysed by 2-oxoglutarate dehydrogenase E1 component: I2D83_14720, sucA.
5. [Dihydrolipoyllysine-residue succinyltransferase] S-succinyldihydrolipoyllysine => Succinyl-CoA + Enzyme N6-(dihydrolipoyl)lysine. Succinyl-CoA + Enzyme N6-(dihydrolipoyl)lysine <=> CoA + [Dihydrolipoyllysine-residue succinyltransferase] S-succinyldihydrolipoyllysine (R02570, EC 2.3.1.61). Catalysed by 2-oxoglutarate dehydrogenase E2 component (dihydrolipoamide succinyltransferase): odhB (I2D83_14715), odhB (I2D83_15805).
6. Enzyme N6-(dihydrolipoyl)lysine <=> Enzyme N6-(lipoyl)lysine. Enzyme N6-(dihydrolipoyl)lysine + NAD+ <=> Enzyme N6-(lipoyl)lysine + NADH + H+ (R07618, EC 1.8.1.4). Catalysed by dihydrolipoyl dehydrogenase: lpdA (I2D83_03985), lpdA (I2D83_14710).
7. Succinyl-CoA <=> Succinate. ATP + Succinate + CoA <=> ADP + Orthophosphate + Succinyl-CoA (R00405, EC 6.2.1.5). Catalysed by succinyl-CoA synthetase alpha subunit: sucD (I2D83_15795); succinyl-CoA synthetase beta subunit: sucC (I2D83_15800).
8. Succinate <=> Fumarate. Quinone + Succinate <=> Hydroquinone + Fumarate (R02164, EC 1.3.5.1). Catalysed by succinate dehydrogenase flavoprotein subunit: sdhA (I2D83_15820); succinate dehydrogenase iron-sulfur subunit: I2D83_15815; succinate dehydrogenase cytochrome b subunit: sdhC (I2D83_15830); succinate dehydrogenase membrane anchor subunit: sdhD (I2D83_15825); succinate dehydrogenase flavoprotein subunit: frdA (I2D83_02605); succinate dehydrogenase iron-sulfur subunit: I2D83_02600; succinate dehydrogenase subunit C: frdC (I2D83_02595); succinate dehydrogenase subunit D: frdD (I2D83_02590).
9. Fumarate <=> (S)-Malate. (S)-Malate <=> Fumarate + H2O (R01082, EC 4.2.1.2). Catalysed by fumarate hydratase, class I: I2D83_17880; fumarate hydratase, class II: fumC (I2D83_11070).
10. (S)-Malate <=> Oxaloacetate. (S)-Malate + NAD+ <=> Oxaloacetate + NADH + H+ (R00342, EC 1.1.1.37). Catalysed by malate dehydrogenase: mdh (I2D83_18900). Alternatively: (S)-Malate + Quinone <=> Oxaloacetate + Hydroquinone (R00361, EC 1.1.5.4). Catalysed by malate dehydrogenase (quinone): mqo (I2D83_07300).

[Reaction sequence 5]
1. 5-Phospho-alpha-D-ribose 1-diphosphate + L-Glutamine <=> 5-Phosphoribosylamine. 5-Phosphoribosylamine + Diphosphate + L-Glutamate <=> L-Glutamine + 5-Phospho-alpha-D-ribose 1-diphosphate + H2O (R01072, EC 2.4.2.14). Catalysed by amidophosphoribosyltransferase: purF (I2D83_07450).
2. 5-Phosphoribosylamine <=> 5'-Phosphoribosylglycinamide. ATP + 5-Phosphoribosylamine + Glycine <=> ADP + Orthophosphate + 5'-Phosphoribosylglycinamide (R04144, EC 6.3.4.13). Catalysed by phosphoribosylamine---glycine ligase: purD (I2D83_20740).
3. 5'-Phosphoribosylglycinamide <=> 5'-Phosphoribosyl-N-formylglycinamide. 10-Formyltetrahydrofolate + 5'-Phosphoribosylglycinamide <=> Tetrahydrofolate + 5'-Phosphoribosyl-N-formylglycinamide (R04325, EC 2.1.2.2). Catalysed by phosphoribosylglycinamide formyltransferase 1: purN (I2D83_16345). Alternatively: Formate + ATP + 5'-Phosphoribosylglycinamide <=> ADP + Orthophosphate + 5'-Phosphoribosyl-N-formylglycinamide (R06974, EC 6.3.1.21). Catalysed by phosphoribosylglycinamide formyltransferase 2: purT (I2D83_10025).
4. 5'-Phosphoribosyl-N-formylglycinamide <=> 2-(Formamido)-N1-(5'-phosphoribosyl)acetamidine. ATP + 5'-Phosphoribosyl-N-formylglycinamide + L-Glutamine + H2O <=> ADP + Orthophosphate + 2-(Formamido)-N1-(5'-phosphoribosyl)acetamidine + L-Glutamate (R04463, EC 6.3.5.3). Catalysed by phosphoribosylformylglycinamidine synthase: purL (I2D83_06405).
5. 2-(Formamido)-N1-(5'-phosphoribosyl)acetamidine <=> Aminoimidazole ribotide. ATP + 2-(Formamido)-N1-(5'-phosphoribosyl)acetamidine <=> ADP + Orthophosphate + Aminoimidazole ribotide (R04208, EC 6.3.3.1). Catalysed by phosphoribosylformylglycinamidine cyclo-ligase: purM (I2D83_16340).
6. Aminoimidazole ribotide <=> 5-Carboxyamino-1-(5-phospho-D-ribosyl)imidazole. ATP + Aminoimidazole ribotide + HCO3- <=> ADP + Orthophosphate + 5-Carboxyamino-1-(5-phospho-D-ribosyl)imidazole (R07404, EC 6.3.4.18). Catalysed by 5-(carboxyamino)imidazole ribonucleotide synthase: purK (I2D83_06915).
7. 5-Carboxyamino-1-(5-phospho-D-ribosyl)imidazole <=> 1-(5-Phospho-D-ribosyl)-5-amino-4-imidazolecarboxylate (R07405, EC 5.4.99.18). Catalysed by 5-(carboxyamino)imidazole ribonucleotide mutase: purE (I2D83_06920).
8. 1-(5-Phospho-D-ribosyl)-5-amino-4-imidazolecarboxylate <=> 1-(5'-Phosphoribosyl)-5-amino-4-(N-succinocarboxamide)-imidazole. ATP + 1-(5-Phospho-D-ribosyl)-5-amino-4-imidazolecarboxylate + L-Aspartate <=> ADP + Orthophosphate + 1-(5'-Phosphoribosyl)-5-amino-4-(N-succinocarboxamide)-imidazole (R04591, EC 6.3.2.6). Catalysed by phosphoribosylaminoimidazole-succinocarboxamide synthase: purC (I2D83_16280).
9. 1-(5'-Phosphoribosyl)-5-amino-4-(N-succinocarboxamide)-imidazole <=> 1-(5'-Phosphoribosyl)-5-amino-4-imidazolecarboxamide. 1-(5'-Phosphoribosyl)-5-amino-4-(N-succinocarboxamide)-imidazole <=> Fumarate + 1-(5'-Phosphoribosyl)-5-amino-4-imidazolecarboxamide (R04559, EC 4.3.2.2). Catalysed by adenylosuccinate lyase: I2D83_01310, purB (I2D83_10170).
10. 1-(5'-Phosphoribosyl)-5-amino-4-imidazolecarboxamide <=> 1-(5'-Phosphoribosyl)-5-formamido-4-imidazolecarboxamide. 10-Formyltetrahydrofolate + 1-(5'-Phosphoribosyl)-5-amino-4-imidazolecarboxamide <=> Tetrahydrofolate + 1-(5'-Phosphoribosyl)-5-formamido-4-imidazolecarboxamide (R04560, EC 2.1.2.3). Catalysed by phosphoribosylaminoimidazolecarboxamide formyltransferase / IMP cyclohydrolase: purH (I2D83_20735).
11. 1-(5'-Phosphoribosyl)-5-formamido-4-imidazolecarboxamide <=> IMP. IMP + H2O <=> 1-(5'-Phosphoribosyl)-5-formamido-4-imidazolecarboxamide (R01127, EC 3.5.4.10). Catalysed by phosphoribosylaminoimidazolecarboxamide formyltransferase / IMP cyclohydrolase: purH.

Name of this pathway: Metabolic pathways - Pectobacterium aroidearum
KEGG pathway pari01100
Class: Pathway map
